Metabolic pathways - Streptomyces mirabilis (part 7 of 7)
KEGG pathway smib01100
Organism: Streptomyces mirabilis (Prokaryotes > Bacteria > Actinomycetota > Streptomyces)
Genes are placed on KEGG's reference pathway by orthology. The organism may not use every step.
Only part of this genome's gene assignments is listed here.

## Further reactions
- Raffinose <=> Stachyose. Stachyose + H2O <=> Raffinose + D-Galactose (R03634, EC 3.2.1.22). Catalysed by alpha-galactosidase: SMIR_26230.
- sn-Glycerol 3-phosphate <=> Glycerone phosphate. sn-Glycerol 3-phosphate + NAD+ <=> Glycerone phosphate + NADH + H+ (R00842, EC 1.1.1.94). Catalysed by glycerol-3-phosphate dehydrogenase (NAD(P)+): SMIR_09675.
- sn-Glycerol 3-phosphate <=> Glycerone phosphate. sn-Glycerol 3-phosphate + NADP+ <=> Glycerone phosphate + NADPH + H+ (R00844, EC 1.1.1.94). Catalysed by glycerol-3-phosphate dehydrogenase (NAD(P)+): SMIR_09675.
- sn-Glycerol 3-phosphate <=> Glycerol. ATP + Glycerol <=> ADP + sn-Glycerol 3-phosphate (R00847, EC 2.7.1.30). Catalysed by glycerol kinase: glpK (SMIR_31345), glpK (SMIR_33020).
- 1,2-Diacyl-sn-glycerol <=> Phosphatidate. ATP + 1,2-Diacyl-sn-glycerol <=> ADP + Phosphatidate (R02240, EC 2.7.1.107). Catalysed by diacylglycerol kinase (ATP): SMIR_31495.
- N-Acetyl-D-glucosamine 6-phosphate <=> D-Glucosamine 6-phosphate. N-Acetyl-D-glucosamine 6-phosphate + H2O <=> D-Glucosamine 6-phosphate + Acetate (R02059, EC 3.5.1.25). Catalysed by N-acetylglucosamine-6-phosphate deacetylase: nagA (SMIR_20560).
- N-Acetyl-D-glucosamine 6-phosphate <=> N-Acetylmuramic acid 6-phosphate. (R)-Lactate + N-Acetyl-D-glucosamine 6-phosphate <=> N-Acetylmuramic acid 6-phosphate + H2O (R08555, EC 4.2.1.126). Catalysed by N-acetylmuramic acid 6-phosphate etherase: murQ (SMIR_20670).
- 3-(Methylthio)propanoate <=> 1,2-Dihydroxy-5-(methylthio)pent-1-en-3-one. 1,2-Dihydroxy-5-(methylthio)pent-1-en-3-one + Oxygen <=> 3-(Methylthio)propanoate + Formate + CO (R07363, EC 1.13.11.53). Catalysed by 1,2-dihydroxy-3-keto-5-methylthiopentene dioxygenase: SMIR_31315.
- 1-Aminocyclopropane-1-carboxylate <=> 2-Oxobutanoate. 1-Aminocyclopropane-1-carboxylate + H2O <=> 2-Oxobutanoate + Ammonia (R00997, EC 3.5.99.7). Catalysed by 1-aminocyclopropane-1-carboxylate deaminase: SMIR_29730.
- Lactosylceramide <=> Globotriaosylceramide. H2O + Globotriaosylceramide <=> D-Galactose + Lactosylceramide (R05961, EC 3.2.1.22). Catalysed by alpha-galactosidase: SMIR_26230.
- Pectate <=> 4-(4-Deoxy-alpha-D-gluc-4-enuronosyl)-D-galacturonate. Pectate <=> 4-(4-Deoxy-alpha-D-gluc-4-enuronosyl)-D-galacturonate + Pectate (R02361, EC 4.2.2.2). Catalysed by pectate lyase: SMIR_17950, SMIR_29850; pectate lyase: SMIR_29905.
- Ethanolamine <=> Acetaldehyde. Ethanolamine <=> Acetaldehyde + Ammonia (R00749, EC 4.3.1.7). Catalysed by ethanolamine ammonia-lyase large subunit: SMIR_16925; ethanolamine ammonia-lyase small subunit: eutC (SMIR_16920).
- CDP-diacylglycerol <=> Phosphatidylglycerophosphate. CDP-diacylglycerol + sn-Glycerol 3-phosphate <=> CMP + Phosphatidylglycerophosphate (R01801, EC 2.7.8.5). Catalysed by CDP-diacylglycerol---glycerol-3-phosphate 3-phosphatidyltransferase: pgsA (SMIR_08655).
- CDP-diacylglycerol + Phosphatidylglycerol <=> Cardiolipin. Phosphatidylglycerol + CDP-diacylglycerol <=> Cardiolipin + CMP (R02030, EC 2.7.8.41). Catalysed by cardiolipin synthase (CMP-forming): SMIR_33105.
- D-Glucose 6-phosphate <=> D-Glucose. ATP + D-Glucose <=> ADP + D-Glucose 6-phosphate (R00299, EC 2.7.1.2). Catalysed by glucokinase: SMIR_05350, SMIR_20565, SMIR_28315, SMIR_35320.
- D-Glucose 6-phosphate <=> D-Fructose 6-phosphate (R00771, EC 5.3.1.9). Catalysed by glucose-6-phosphate isomerase: pgi.
- D-Glucose 6-phosphate <=> 1D-myo-Inositol 3-phosphate (R07324, EC 5.5.1.4). Catalysed by myo-inositol-1-phosphate synthase: SMIR_02705.
- D-Ornithine <=> D-Arginine. D-Arginine + H2O <=> D-Ornithine + Urea (R02458, EC 3.5.3.10). Catalysed by guanidinobutyrase / D-arginase: speB (SMIR_24405).
- Glutathione <=> Cys-Gly. Glutathione + H2O <=> Cys-Gly + L-Glutamate (R00494, EC 3.4.19.13). Catalysed by gamma-glutamyltranspeptidase / glutathione hydrolase: SMIR_03930.
- Cys-Gly <=> Glycine + L-Cysteine. Cys-Gly + H2O <=> L-Cysteine + Glycine (R00899, EC 3.4.11.1, 3.4.11.2). Catalysed by leucyl aminopeptidase: SMIR_28065; aminopeptidase N: pepN (SMIR_25075), pepN (SMIR_25145), pepN (SMIR_28990).
- Glutathione <=> (5-L-Glutamyl)-L-amino acid. Glutathione + L-Amino acid <=> Cys-Gly + (5-L-Glutamyl)-L-amino acid (R01262, EC 2.3.2.2). Catalysed by gamma-glutamyltranspeptidase / glutathione hydrolase: SMIR_03930.
- R-S-Glutathione <=> R-S-Cysteinylglycine. R-S-Glutathione + H2O <=> R-S-Cysteinylglycine + L-Glutamate (R03916, EC 2.3.2.2). Catalysed by gamma-glutamyltranspeptidase / glutathione hydrolase: SMIR_03930.
- R-S-Cysteinylglycine <=> S-Substituted L-cysteine. R-S-Cysteinylglycine + H2O <=> S-Substituted L-cysteine + Glycine (R04951, EC 3.4.11.1, 3.4.11.2). Catalysed by leucyl aminopeptidase: SMIR_28065; aminopeptidase N: pepN.
- Glutathione disulfide <=> Glutathione. Hydrogen peroxide + 2 Glutathione <=> Glutathione disulfide + 2 H2O (R00274, EC 1.11.1.9). Catalysed by glutathione peroxidase: SMIR_21430.
- L-Fuculose 1-phosphate <=> Glycerone phosphate. L-Fuculose 1-phosphate <=> Glycerone phosphate + (S)-Lactaldehyde (R02262, EC 4.1.2.17). Catalysed by L-fuculose-phosphate aldolase: SMIR_30100.
- Nitroalkane <=> Nitrite. Ethylnitronate + Oxygen + Reduced FMN <=> Acetaldehyde + Nitrite + FMN + H2O (R00025, EC 1.13.12.16). Catalysed by nitronate monooxygenase: SMIR_25705.
- Peptide <=> L-Proline. Peptide + H2O <=> L-Proline + Peptide (R00135, EC 3.4.11.5). Catalysed by proline iminopeptidase: pip (SMIR_29170).
- 4-Hydroxy-2-oxoglutarate <=> Glyoxylate. 4-Hydroxy-2-oxoglutarate <=> Pyruvate + Glyoxylate (R00470, EC 4.1.3.42). Catalysed by 2-dehydro-3-deoxyphosphogluconate aldolase / (4S)-4-hydroxy-2-oxoglutarate aldolase: eda.
- L-Asparagine <=> L-Aspartate. L-Asparagine + H2O <=> L-Aspartate + Ammonia (R00485, EC 3.5.1.1). Catalysed by L-asparaginase: SMIR_42120.
- L-Asparagine <=> L-Aspartate. ATP + L-Aspartate + L-Glutamine + H2O <=> AMP + Diphosphate + L-Asparagine + L-Glutamate (R00578, EC 6.3.5.4). Catalysed by asparagine synthase (glutamine-hydrolysing): asnB (SMIR_07835), asnB (SMIR_15475), asnB (SMIR_37850).
- ITP <=> IMP. ITP + H2O <=> IMP + Diphosphate (R00720, EC 3.6.1.66). Catalysed by XTP/dITP diphosphohydrolase: rdgB.
- ITP <=> IDP. ATP + IDP <=> ADP + ITP (R00722, EC 2.7.4.6). Catalysed by nucleoside-diphosphate kinase: ndk.
- Ethanol <=> Acetaldehyde. Ethanol + NADP+ <=> Acetaldehyde + NADPH + H+ (R00746, EC 1.1.1.2). Catalysed by alcohol dehydrogenase (NADP+): SMIR_13115.
- Ethanol <=> Acetaldehyde. Ethanol + NAD+ <=> Acetaldehyde + NADH + H+ (R00754, EC 1.1.1.1). Catalysed by S-(hydroxymethyl)glutathione dehydrogenase / alcohol dehydrogenase: SMIR_27320, SMIR_30985; acetaldehyde dehydrogenase / alcohol dehydrogenase: adhE; alcohol dehydrogenase, propanol-preferring: SMIR_05710, SMIR_24615, SMIR_38375.
- Butanal <=> Butanoyl-CoA. Butanal + CoA + NAD+ <=> Butanoyl-CoA + NADH + H+ (R01172, EC 1.2.1.10). Catalysed by acetaldehyde dehydrogenase / alcohol dehydrogenase: adhE.
- 5-Methylcytosine <=> Thymine. 5-Methylcytosine + H2O <=> Thymine + Ammonia (R01411, EC 3.5.4.1). Catalysed by cytosine/creatinine deaminase: SMIR_15385.
- 1,4-beta-D-Xylan <=> D-Xylose. D-Xylose + 1,4-beta-D-Xylan <=> 1,4-beta-D-Xylan + H2O (R01433, EC 3.2.1.37). Catalysed by xylan 1,4-beta-xylosidase: SMIR_06810.
- D-Xylose <=> D-Xylulose (R01432, EC 5.3.1.5). Catalysed by xylose isomerase: xylA.
- Cob(I)alamin <=> Cobamide coenzyme. ATP + Cob(I)alamin <=> Triphosphate + Cobamide coenzyme (R01492, EC 2.5.1.17). Catalysed by cob(I)alamin adenosyltransferase: SMIR_10845; cob(I)alamin adenosyltransferase: cobO.
- Deoxycytidine <=> dCMP. dCMP + H2O <=> Deoxycytidine + Orthophosphate (R01664, EC 3.1.3.5). Catalysed by 5'-nucleotidase: SMIR_19985; 5'-nucleotidase: SMIR_23930.
- Pyridoxal <=> Pyridoxamine. Pyridoxamine + H2O + Oxygen <=> Pyridoxal + Ammonia + Hydrogen peroxide (R01710, EC 1.4.3.5). Catalysed by pyridoxamine 5'-phosphate oxidase: pdxH, SMIR_21190.
- Pyridoxal <=> Pyridoxine. Pyridoxine + Oxygen <=> Pyridoxal + Hydrogen peroxide (R01711, EC 1.4.3.5). Catalysed by pyridoxamine 5'-phosphate oxidase: pdxH, SMIR_21190.
- (R)-S-Lactoylglutathione <=> (R)-Lactate. (R)-S-Lactoylglutathione + H2O <=> Glutathione + (R)-Lactate (R01736, EC 3.1.2.6). Catalysed by hydroxyacylglutathione hydrolase: SMIR_32400.
- Quinate <=> 3-Dehydroquinate. Quinate + NAD+ <=> 3-Dehydroquinate + NADH + H+ (R01872, EC 1.1.1.24). Catalysed by quinate/shikimate dehydrogenase (NAD+): SMIR_01970.
- D-Glucosamine <=> D-Glucosaminide. D-Glucosamine + D-Glucosaminide <=> D-Glucosaminide + H2O (R01966, EC 3.2.1.165). Catalysed by exo-1,4-beta-D-glucosaminidase: SMIR_37925.
- O-Acetyl-L-homoserine <=> L-Homocysteine. O-Acetyl-L-homoserine + Thiosulfate + Thioredoxin + H+ <=> L-Homocysteine + Sulfite + Thioredoxin disulfide + Acetate (R02026). Catalysed by cystathionine gamma-synthase: SMIR_12985.
- Imidazole-4-acetaldehyde <=> Imidazole-4-acetate. Imidazole-4-acetaldehyde + NAD+ + H2O <=> Imidazole-4-acetate + NADH + H+ (R04065, EC 1.2.1.3). Catalysed by aldehyde dehydrogenase (NAD+): SMIR_13280, SMIR_16250, SMIR_27205, SMIR_30980, SMIR_38120.
- N-Methylhistamine <=> Methylimidazole acetaldehyde. N-Methylhistamine + H2O + Oxygen <=> Methylimidazole acetaldehyde + Ammonia + Hydrogen peroxide (R04674, EC 1.4.3.4). Catalysed by monoamine oxidase: SMIR_33500.
- Mannitol <=> D-Mannitol 1-phosphate. D-Mannitol 1-phosphate + H2O <=> Mannitol + Orthophosphate (R02167, EC 3.1.3.22). Catalysed by mannitol-1-/sugar-/sorbitol-6-phosphatase: SMIR_27045, SMIR_32085.
- Nicotinamide-beta-riboside <=> Nicotinamide. Nicotinamide-beta-riboside + Orthophosphate <=> Nicotinamide + alpha-D-Ribose 1-phosphate (R02294, EC 2.4.2.1). Catalysed by purine-nucleoside phosphorylase: SMIR_13255.
- Nicotinamide-beta-riboside <=> Nicotinamide D-ribonucleotide. Nicotinamide D-ribonucleotide + H2O <=> Nicotinamide-beta-riboside + Orthophosphate (R02323, EC 3.1.3.5). Catalysed by 5'-nucleotidase: SMIR_19985; 5'-nucleotidase: SMIR_23930.
- Nicotinamide D-ribonucleotide <=> NAD+. NAD+ + H2O <=> AMP + Nicotinamide D-ribonucleotide (R00103, EC 3.6.1.22). Catalysed by NAD+ diphosphatase: nudC.
- Nicotinamide D-ribonucleotide <=> NAD+. ATP + Nicotinamide D-ribonucleotide <=> Diphosphate + NAD+ (R00137, EC 2.7.7.18). Catalysed by nicotinate-nucleotide adenylyltransferase: nadD.
- Nicotinamide D-ribonucleotide <=> Nicotinate D-ribonucleotide. Nicotinamide D-ribonucleotide + H2O <=> Nicotinate D-ribonucleotide + Ammonia (R02322, EC 3.5.1.42). Catalysed by nicotinamide-nucleotide amidase: SMIR_08650.
- Deoxycytidine <=> Deoxyuridine. Deoxycytidine + H2O <=> Deoxyuridine + Ammonia (R02485, EC 3.5.4.5). Catalysed by cytidine deaminase: SMIR_13385.
- Deoxyuridine <=> dUMP. ATP + Deoxyuridine <=> ADP + dUMP (R02099, EC 2.7.1.21). Catalysed by thymidine kinase: SMIR_08060.
- Deoxyuridine <=> dUMP. dUMP + H2O <=> Deoxyuridine + Orthophosphate (R02102, EC 3.1.3.5). Catalysed by 5'-nucleotidase: SMIR_19985; 5'-nucleotidase: SMIR_23930.
- Deoxyuridine <=> Uracil. Deoxyuridine + Orthophosphate <=> Uracil + 2-Deoxy-D-ribose 1-phosphate (R02484, EC 2.4.2.3, 2.4.2.4, 2.4.2.1). Catalysed by uridine phosphorylase: SMIR_31275; thymidine phosphorylase: SMIR_13380; purine-nucleoside phosphorylase: SMIR_13255.
- beta-D-Fructose 6-phosphate <=> alpha-D-Glucose 6-phosphate. alpha-D-Glucose 6-phosphate <=> beta-D-Fructose 6-phosphate (R02740, EC 5.3.1.9). Catalysed by glucose-6-phosphate isomerase: pgi.
- 2-Deoxy-D-ribose 5-phosphate <=> D-Glyceraldehyde 3-phosphate. 2-Deoxy-D-ribose 5-phosphate <=> D-Glyceraldehyde 3-phosphate + Acetaldehyde (R01066, EC 4.1.2.4). Catalysed by deoxyribose-phosphate aldolase: deoC (SMIR_13275).
- UDP-N-acetylmuramoyl-L-alanine <=> UDP-N-acetylmuramoyl-L-alanyl-D-glutamate. ATP + UDP-N-acetylmuramoyl-L-alanine + D-Glutamate <=> ADP + Orthophosphate + UDP-N-acetylmuramoyl-L-alanyl-D-glutamate (R02783, EC 6.3.2.9). Catalysed by UDP-N-acetylmuramoylalanine--D-glutamate ligase: SMIR_28530.
- UDP-N-acetylmuramoyl-L-alanyl-gamma-D-glutamyl-L-lysine <=> UDPMurNAc(oyl-L-Ala-D-gamma-Glu-L-Lys-D-Ala-D-Ala). ATP + UDP-N-acetylmuramoyl-L-alanyl-gamma-D-glutamyl-L-lysine + D-Alanyl-D-alanine <=> ADP + Orthophosphate + UDPMurNAc(oyl-L-Ala-D-gamma-Glu-L-Lys-D-Ala-D-Ala) (R04573, EC 6.3.2.10). Catalysed by UDP-N-acetylmuramoyl-tripeptide--D-alanyl-D-alanine ligase: murF.
- UDPMurNAc(oyl-L-Ala-D-gamma-Glu-L-Lys-D-Ala-D-Ala) <=> MurAc(oyl-L-Ala-D-gamma-Glu-L-Lys-D-Ala-D-Ala)-diphospho-undecaprenol. UDPMurNAc(oyl-L-Ala-D-gamma-Glu-L-Lys-D-Ala-D-Ala) + di-trans,poly-cis-Undecaprenyl phosphate <=> UMP + MurAc(oyl-L-Ala-D-gamma-Glu-L-Lys-D-Ala-D-Ala)-diphospho-undecaprenol (R05629, EC 2.7.8.13). Catalysed by phospho-N-acetylmuramoyl-pentapeptide-transferase: mraY.
- MurAc(oyl-L-Ala-D-gamma-Glu-L-Lys-D-Ala-D-Ala)-diphospho-undecaprenol <=> Undecaprenyl-diphospho-N-acetylmuramoyl-(N-acetylglucosamine)-L-alanyl-gamma-D-glutamyl-L-lysyl-D-alanyl-D-alanine. MurAc(oyl-L-Ala-D-gamma-Glu-L-Lys-D-Ala-D-Ala)-diphospho-undecaprenol + UDP-N-acetyl-alpha-D-glucosamine <=> Undecaprenyl-diphospho-N-acetylmuramoyl-(N-acetylglucosamine)-L-alanyl-gamma-D-glutamyl-L-lysyl-D-alanyl-D-alanine + UDP (R05662, EC 2.4.1.227). Catalysed by UDP-N-acetylglucosamine--N-acetylmuramyl-(pentapeptide) pyrophosphoryl-undecaprenol N-acetylglucosamine transferase: murG.
- Undecaprenyl-diphospho-N-acetylmuramoyl-(N-acetylglucosamine)-L-alanyl-gamma-D-glutamyl-L-lysyl-D-alanyl-D-alanine <=> Undecaprenyl-diphospho-N-acetylmuramoyl-(N-acetylglucosamine)-L-alanyl-D-isoglutaminyl-L-lysyl-D-alanyl-D-alanine. ATP + Undecaprenyl-diphospho-N-acetylmuramoyl-(N-acetylglucosamine)-L-alanyl-gamma-D-glutamyl-L-lysyl-D-alanyl-D-alanine + Ammonia <=> ADP + Orthophosphate + Undecaprenyl-diphospho-N-acetylmuramoyl-(N-acetylglucosamine)-L-alanyl-D-isoglutaminyl-L-lysyl-D-alanyl-D-alanine (R05030, EC 6.3.5.13). Catalysed by lipid II isoglutaminyl synthase (glutamine-hydrolysing): SMIR_34175; lipid II isoglutaminyl synthase (glutamine-hydrolysing): SMIR_34180.
- XTP <=> Xanthosine 5'-phosphate. XTP + H2O <=> Xanthosine 5'-phosphate + Diphosphate (R02720, EC 3.6.1.66). Catalysed by XTP/dITP diphosphohydrolase: rdgB.
- 5-Hydroxyindoleacetaldehyde <=> Serotonin. Serotonin + H2O + Oxygen <=> 5-Hydroxyindoleacetaldehyde + Ammonia + Hydrogen peroxide (R02908, EC 1.4.3.4). Catalysed by monoamine oxidase: SMIR_33500.
- Pantetheine <=> Pantetheine 4'-phosphate. ATP + Pantetheine <=> ADP + Pantetheine 4'-phosphate (R02971, EC 2.7.1.33). Catalysed by type I pantothenate kinase: coaA; type III pantothenate kinase: SMIR_16050.
- UDP-N-acetylmuramoyl-L-alanine <=> UDP-N-acetylmuramate. ATP + UDP-N-acetylmuramate + L-Alanine <=> ADP + Orthophosphate + UDP-N-acetylmuramoyl-L-alanine (R03193, EC 6.3.2.8). Catalysed by UDP-N-acetylmuramate--alanine ligase: SMIR_07320.
- O-Acetyl-L-homoserine <=> L-Cystathionine. O-Acetyl-L-homoserine + L-Cysteine <=> L-Cystathionine + Acetate (R03217, EC 2.5.1.48). Catalysed by cystathionine gamma-synthase: SMIR_12985.
- 4-Trimethylammoniobutanal <=> 4-Trimethylammoniobutanoate. 4-Trimethylammoniobutanal + NAD+ + H2O <=> 4-Trimethylammoniobutanoate + NADH + H+ (R03283, EC 1.2.1.3). Catalysed by aldehyde dehydrogenase (NAD+): SMIR_13280, SMIR_16250, SMIR_27205, SMIR_30980, SMIR_38120.
- 2-Carboxy-2,5-dihydro-5-oxofuran-2-acetate <=> 3-Carboxy-cis,cis-muconate (R03307, EC 5.5.1.2). Catalysed by 3-carboxy-cis,cis-muconate cycloisomerase: pcaB (SMIR_01290).
- 3-Carboxy-cis,cis-muconate <=> 3,4-Dihydroxybenzoate. 3,4-Dihydroxybenzoate + Oxygen <=> 3-Carboxy-cis,cis-muconate (R01631, EC 1.13.11.3). Catalysed by protocatechuate 3,4-dioxygenase, alpha subunit: pcaG (SMIR_01285); protocatechuate 3,4-dioxygenase, beta subunit: pcaH (SMIR_01280).
- 2-Carboxy-2,5-dihydro-5-oxofuran-2-acetate <=> 2-Oxo-2,3-dihydrofuran-5-acetate. 2-Carboxy-2,5-dihydro-5-oxofuran-2-acetate <=> 2-Oxo-2,3-dihydrofuran-5-acetate + CO2 (R03470, EC 4.1.1.44). Catalysed by 3-oxoadipate enol-lactonase / 4-carboxymuconolactone decarboxylase: pcaD, pcaC.
- Carbamate <=> Carbamoyl phosphate. ATP + Carbamate <=> ADP + Carbamoyl phosphate (R01395, EC 6.3.5.5). Catalysed by carbamoyl-phosphate synthase large subunit: carB; carbamoyl-phosphate synthase small subunit: carA.
- D-Allose 6-phosphate <=> D-Allulose 6-phosphate (R09030, EC 5.3.1.6). Catalysed by ribose 5-phosphate isomerase B: SMIR_25225.
- L-Selenocysteine <=> L-Alanine + Hydrogen selenide. L-Selenocysteine + Reduced acceptor <=> Hydrogen selenide + L-Alanine + Acceptor (R03599, EC 4.4.1.16). Catalysed by cysteine desulfurase / selenocysteine lyase: SMIR_29615.
- 5,6-Dihydroxyindole <=> Indole-5,6-quinone. 2 5,6-Dihydroxyindole + Oxygen <=> 2 Indole-5,6-quinone + 2 H2O (R04884, EC 1.14.18.1). Catalysed by tyrosinase: SMIR_39840.
- Aminoacetone <=> Methylglyoxal. Aminoacetone + H2O + Oxygen <=> Methylglyoxal + Ammonia + Hydrogen peroxide (R02529, EC 1.4.3.21, 1.4.3.4). Catalysed by monoamine oxidase: SMIR_33500; primary-amine oxidase: SMIR_07025.
- Phylloquinone <=> Phylloquinol. Phylloquinone + NADH + H+ <=> Phylloquinol + NAD+ (R03816, EC 1.6.5.2). Catalysed by NAD(P)H dehydrogenase (quinone): SMIR_09575.
- Glutaminyl-tRNA <=> L-Glutamyl-tRNA(Gln). Glutaminyl-tRNA + L-Glutamate + Orthophosphate + ADP <=> L-Glutamyl-tRNA(Gln) + L-Glutamine + ATP + H2O (R03905, EC 6.3.5.7). Catalysed by aspartyl-tRNA(Asn)/glutamyl-tRNA(Gln) amidotransferase subunit A: gatA (SMIR_10110), SMIR_24080; aspartyl-tRNA(Asn)/glutamyl-tRNA(Gln) amidotransferase subunit B: gatB (SMIR_10100); aspartyl-tRNA(Asn)/glutamyl-tRNA(Gln) amidotransferase subunit C: gatC (SMIR_10115).
- 3-Hydroxyisovaleryl-CoA <=> 3-Methylcrotonyl-CoA. 3-Hydroxyisovaleryl-CoA <=> 3-Methylcrotonyl-CoA + H2O (R04137, EC 4.2.1.17). Catalysed by enoyl-CoA hydratase: SMIR_10415; 3-hydroxyacyl-CoA dehydrogenase / enoyl-CoA hydratase / 3-hydroxybutyryl-CoA epimerase: SMIR_01050.
- alpha-D-Galactosyl-(1->4)-beta-D-galactosyl-(1->4)-beta-D-glucosyl-(1<->1)-ceramide <=> Lactosylceramide. alpha-D-Galactosyl-(1->4)-beta-D-galactosyl-(1->4)-beta-D-glucosyl-(1<->1)-ceramide + H2O <=> D-Galactose + Lactosylceramide (R03618, EC 3.2.1.22). Catalysed by alpha-galactosidase: SMIR_26230.
- (2S,3S)-3-Hydroxy-2-methylbutanoyl-CoA <=> 2-Methylacetoacetyl-CoA. (2S,3S)-3-Hydroxy-2-methylbutanoyl-CoA + NAD+ <=> 2-Methylacetoacetyl-CoA + NADH + H+ (R04203, EC 1.1.1.35). Catalysed by 3-hydroxyacyl-CoA dehydrogenase / enoyl-CoA hydratase / 3-hydroxybutyryl-CoA epimerase: SMIR_01050.
- (2S,3S)-3-Hydroxy-2-methylbutanoyl-CoA <=> 2-Methylbut-2-enoyl-CoA. (2S,3S)-3-Hydroxy-2-methylbutanoyl-CoA <=> 2-Methylbut-2-enoyl-CoA + H2O (R04204, EC 4.2.1.17). Catalysed by enoyl-CoA hydratase: SMIR_10415; 3-hydroxyacyl-CoA dehydrogenase / enoyl-CoA hydratase / 3-hydroxybutyryl-CoA epimerase: SMIR_01050.
- 2-Methylbut-2-enoyl-CoA <=> (S)-2-Methylbutanoyl-CoA. (S)-2-Methylbutanoyl-CoA + Acceptor <=> 2-Methylbut-2-enoyl-CoA + Reduced acceptor (R03172, EC 1.3.8.5). Catalysed by short-chain 2-methylacyl-CoA dehydrogenase: SMIR_24330.
- 5-Hydroxyindoleacetaldehyde <=> 5-Hydroxyindoleacetate. 5-Hydroxyindoleacetaldehyde + NAD+ + H2O <=> 5-Hydroxyindoleacetate + H+ + NADH (R04903, EC 1.2.1.3). Catalysed by aldehyde dehydrogenase (NAD+): SMIR_13280, SMIR_16250, SMIR_27205, SMIR_30980, SMIR_38120.
- 5-Hydroxykynurenamine <=> 4,6-Dihydroxyquinoline. 5-Hydroxykynurenamine + H2O + Oxygen <=> 4,6-Dihydroxyquinoline + Ammonia + Hydrogen peroxide + H2O (R04908, EC 1.4.3.4). Catalysed by monoamine oxidase: SMIR_33500.
- Se-Methyl-L-selenocysteine <=> Methaneselenol. Se-Methyl-L-selenocysteine + H2O <=> Pyruvate + Ammonia + Methaneselenol (R09366, EC 4.4.1.1). Catalysed by cystathionine gamma-lyase: SMIR_18785.
- L-Selenocysteine <=> L-Selenocystathionine. O-Phosphorylhomoserine + L-Selenocysteine <=> L-Selenocystathionine + Orthophosphate (R04944, EC 2.5.1.48). Catalysed by cystathionine gamma-synthase: SMIR_12985.
- Selenohomocysteine <=> L-Selenomethionine. Selenohomocysteine + 5-Methyltetrahydropteroyltri-L-glutamate <=> L-Selenomethionine + Tetrahydropteroyltri-L-glutamate (R09365, EC 2.1.1.13). Catalysed by 5-methyltetrahydrofolate--homocysteine methyltransferase: metH.
- L-Selenomethionine <=> Methaneselenol. L-Selenomethionine + H2O <=> Methaneselenol + Ammonia + 2-Oxobutanoate (R04770, EC 4.4.1.1). Catalysed by cystathionine gamma-lyase: SMIR_18785.
- L-Selenomethionine <=> Selenomethionyl-tRNA(Met). ATP + L-Selenomethionine + tRNA(Met) <=> AMP + Diphosphate + Selenomethionyl-tRNA(Met) (R04773, EC 6.1.1.10). Catalysed by methionyl-tRNA synthetase: SMIR_17940.
- L-Selenocysteine <=> L-Selenocystathionine. O-Succinyl-L-homoserine + L-Selenocysteine <=> L-Selenocystathionine + Succinate (R04946, EC 2.5.1.48). Catalysed by cystathionine gamma-synthase: SMIR_12985.
- trans-3-Chloroacrylic acid <=> trans-3-Chloroallyl aldehyde. trans-3-Chloroallyl aldehyde + H2O <=> trans-3-Chloroacrylic acid + 2 H+ (R05237, EC 1.2.1.3). Catalysed by aldehyde dehydrogenase (NAD+): SMIR_13280, SMIR_16250, SMIR_27205, SMIR_30980, SMIR_38120.
- trans-3-Chloroallyl aldehyde <=> trans-3-Chloro-2-propene-1-ol. trans-3-Chloro-2-propene-1-ol + NAD+ <=> trans-3-Chloroallyl aldehyde + NADH + H+ (R05233, EC 1.1.1.1). Catalysed by S-(hydroxymethyl)glutathione dehydrogenase / alcohol dehydrogenase: SMIR_27320, SMIR_30985; acetaldehyde dehydrogenase / alcohol dehydrogenase: adhE; alcohol dehydrogenase, propanol-preferring: SMIR_05710, SMIR_24615, SMIR_38375.
- cis-3-Chloroacrylic acid <=> cis-3-Chloroallyl aldehyde. cis-3-Chloroallyl aldehyde + H2O <=> cis-3-Chloroacrylic acid + 2 H+ (R05238, EC 1.2.1.3). Catalysed by aldehyde dehydrogenase (NAD+): SMIR_13280, SMIR_16250, SMIR_27205, SMIR_30980, SMIR_38120.
- cis-3-Chloroallyl aldehyde <=> cis-3-Chloro-2-propene-1-ol. cis-3-Chloro-2-propene-1-ol + NAD+ <=> cis-3-Chloroallyl aldehyde + NADH + H+ (R05234, EC 1.1.1.1). Catalysed by S-(hydroxymethyl)glutathione dehydrogenase / alcohol dehydrogenase: SMIR_27320, SMIR_30985; acetaldehyde dehydrogenase / alcohol dehydrogenase: adhE; alcohol dehydrogenase, propanol-preferring: SMIR_05710, SMIR_24615, SMIR_38375.
- Chloroacetic acid <=> Chloroacetaldehyde. Chloroacetaldehyde + NAD+ + H2O <=> Chloroacetic acid + NADH + H+ (R05286, EC 1.2.1.3). Catalysed by aldehyde dehydrogenase (NAD+): SMIR_13280, SMIR_16250, SMIR_27205, SMIR_30980, SMIR_38120.
- Chloroacetic acid <=> Glycolate. Chloroacetic acid + H2O <=> Glycolate + Hydrochloric acid (R05287, EC 3.8.1.3). Catalysed by haloacetate dehalogenase: SMIR_35025.
- Adipate semialdehyde <=> Adipate. Adipate semialdehyde + NADP+ + H2O <=> Adipate + NADPH + H+ (R05099, EC 1.2.1.4). Catalysed by NADP-dependent aldehyde dehydrogenase: SMIR_29940.
- 2-Chloromaleylacetate <=> 2-Maleylacetate. 2-Chloromaleylacetate + NADH <=> 2-Maleylacetate + NAD+ + Cl- (R05355, EC 1.3.1.32). Catalysed by maleylacetate reductase: SMIR_00455.
- cis-2-Chloro-4-carboxymethylenebut-2-en-1,4-olide <=> 2-Chloromaleylacetate. cis-2-Chloro-4-carboxymethylenebut-2-en-1,4-olide + H2O <=> 2-Chloromaleylacetate (R05511, EC 3.1.1.45). Catalysed by carboxymethylenebutenolidase: SMIR_38135.
- Cobalt-precorrin 3 <=> Cobalt-precorrin 4. Cobalt-precorrin 3 + S-Adenosyl-L-methionine <=> Cobalt-precorrin 4 + S-Adenosyl-L-homocysteine (R05809, EC 2.1.1.131). Catalysed by cobalt-precorrin 5A hydrolase / cobalt-factor III methyltransferase / precorrin-3B C17-methyltransferase: cobJ.
- L-Allothreonine <=> Glycine. L-Allothreonine <=> Glycine + Acetaldehyde (R06171, EC 4.1.2.48). Catalysed by threonine aldolase: SMIR_35260.
- (R)-Lipoate <=> Lipoyl-AMP. ATP + (R)-Lipoate <=> Diphosphate + Lipoyl-AMP (R07770, EC 6.3.1.20). Catalysed by lipoate---protein ligase: SMIR_04165.
- 4-Fluoromuconolactone <=> 2-Maleylacetate. 4-Fluoromuconolactone + H2O <=> 2-Maleylacetate + Hydrofluoric acid (R08121, EC 3.1.1.45). Catalysed by carboxymethylenebutenolidase: SMIR_38135.
- 7,9,12-Decaketide intermediate 4 <=> 7,9,12-Decaketide intermediate 5. 7,9,12-Decaketide intermediate 4 + NADPH + H+ <=> 7,9,12-Decaketide intermediate 5 + NADP+ (R09264, EC 1.1.1.-). Catalysed by ketoreductase: fabG.
- Linamarin <=> Acetone cyanohydrin. Linamarin + H2O <=> Acetone cyanohydrin + beta-D-Glucose (R10040, EC 3.2.1.21). Catalysed by beta-glucosidase: SMIR_09090, SMIR_33615; beta-glucosidase: SMIR_25880.
- (S)-2-Aminobutanoate <=> 2-Oxobutanoate. (S)-2-Aminobutanoate + 2-Oxoglutarate <=> 2-Oxobutanoate + L-Glutamate (R10991, EC 2.6.1.42). Catalysed by branched-chain amino acid aminotransferase: SMIR_32185.
- (R)-Lipoate <=> Enzyme N6-(lipoyl)lysine. ATP + (R)-Lipoate + [Lipoyl-carrier protein]-L-lysine <=> Protein N6-(lipoyl)lysine + AMP + Diphosphate (R11143, EC 6.3.1.20). Catalysed by lipoate---protein ligase: SMIR_04165.
- (R)-Lipoate <=> Lipoylprotein. ATP + (R)-Lipoate + Glycine cleavage system H <=> Lipoylprotein + AMP + Diphosphate (R12433, EC 6.3.1.20). Catalysed by lipoate---protein ligase: SMIR_04165.
- Dihydrolipoate <=> Dihydrolipoyl-AMP. ATP + Dihydrolipoate <=> Dihydrolipoyl-AMP + Diphosphate (R12434). Catalysed by lipoate---protein ligase: SMIR_04165.
- Daidzin <=> Daidzein. Daidzin + H2O <=> Daidzein + beta-D-Glucose (R13051, EC 3.2.1.21). Catalysed by beta-glucosidase: SMIR_09090, SMIR_33615; beta-glucosidase: SMIR_25880.
- 2-Aminoethylphosphonate <=> Phosphonoacetaldehyde. 2-Aminoethylphosphonate + Oxygen + H2O <=> Phosphonoacetaldehyde + Ammonia + Hydrogen peroxide (R13389, EC 1.5.3.27). Catalysed by 2-(methylaminoethyl)phosphonate oxidase: SMIR_23900.
- Acyl-[acyl-carrier protein] + Malonyl-[acyl-carrier protein] <=> 3-Oxoacyl-[acyl-carrier protein] + CO2 + Acyl-carrier protein (R02768, EC 2.3.1.179). Catalysed by 3-oxoacyl-[acyl-carrier-protein] synthase II: SMIR_11170, fabF.

## Other genes on the map
- SMIR_22255: stearoyl-CoA desaturase (Delta-9 desaturase) [K00507; EC 1.14.19.1]
- atpB (SMIR_10910): F0F1 ATP synthase subunit A [K02108]
- SMIR_01030: F-type H+-transporting ATPase subunit b [K02109]
- SMIR_10900: F-type H+-transporting ATPase subunit b [K02109]
- atpE (SMIR_10905): ATP synthase F0 subunit C [K02110]
- atpA (SMIR_10890): F0F1 ATP synthase subunit alpha [K02111; EC 7.1.2.2, 7.2.2.1]
- atpD (SMIR_10880): F0F1 ATP synthase subunit beta [K02112; EC 7.1.2.2, 7.2.2.1]
- SMIR_10895: F-type H+-transporting ATPase subunit delta [K02113]
- SMIR_10875: F-type H+-transporting ATPase subunit epsilon [K02114]
- SMIR_10885: F-type H+-transporting ATPase subunit gamma [K02115]
- SMIR_40185: V/A-type H+/Na+-transporting ATPase subunit A [K02117; EC 7.1.2.2, 7.2.2.1]
- SMIR_40180: V/A-type H+/Na+-transporting ATPase subunit B [K02118]
- SMIR_40175: V/A-type H+/Na+-transporting ATPase subunit D [K02120]
- SMIR_40205: V/A-type H+/Na+-transporting ATPase subunit I [K02123]
- SMIR_40200: V/A-type H+/Na+-transporting ATPase subunit K [K02124]
- ctaD (SMIR_28180): cytochrome c oxidase subunit I [K02274; EC 7.1.1.9]
- ctaD (SMIR_30680): cytochrome c oxidase subunit I [K02274; EC 7.1.1.9]
- coxB (SMIR_28175): cytochrome c oxidase subunit II [K02275; EC 7.1.1.9]
- SMIR_28200: cytochrome c oxidase subunit III [K02276; EC 7.1.1.9]
- nagB (SMIR_11555): glucosamine-6-phosphate deaminase [K02564; EC 3.5.99.6]
- SMIR_28510: cell division protein FtsI (penicillin-binding protein 3) [K03587; EC 3.4.16.4]
- SMIR_03485: NADH:quinone reductase (non-electrogenic) [K03885; EC 1.6.5.9]
- SMIR_19750: NADH:quinone reductase (non-electrogenic) [K03885; EC 1.6.5.9]
- SMIR_22505: NADH:quinone reductase (non-electrogenic) [K03885; EC 1.6.5.9]
- SMIR_40940: quinol---cytochrome c reductase cytochrome b subunit, bacillus type [K03887; EC 7.1.1.8]
- SMIR_41410: quinol---cytochrome c reductase cytochrome b subunit, bacillus type [K03887; EC 7.1.1.8]
- SMIR_28205: quinol---cytochrome-c reductase cytochrome c subunit [K03889; EC 7.1.1.8]
- SMIR_28210: quinol---cytochrome c reductase iron-sulfur subunit [K03890; EC 7.1.1.8]
- SMIR_28215: quinol---cytochrome-c reductase cytochrome b subunit [K03891; EC 7.1.1.8]
- SMIR_28895: quinol---cytochrome-c reductase cytochrome b subunit [K03891; EC 7.1.1.8]
- SMIR_11215: penicillin-binding protein 2 [K05364]
- SMIR_12485: penicillin-binding protein 1A [K05366; EC 2.4.99.28, 3.4.16.4]
- mrdA (SMIR_25345): penicillin-binding protein 2 [K05515; EC 3.4.16.4]
- SMIR_21415: D-alanyl-D-alanine carboxypeptidase [K07258; EC 3.4.16.4]
- SMIR_03270: glycosyltransferase family 39 protein [K14340; EC 2.4.1.-]
- SMIR_27775: phosphatidylinositol-3-phosphatase [K21302; EC 3.1.3.64]
- SMIR_39820: NADPH-dependent stearoyl-CoA 9-desaturase [K22769; EC 1.14.19.-]
- SMIR_39825: stearoyl-CoA 9-desaturase NADPH oxidoreductase [K22770]
- SMIR_28185: cytochrome c oxidase subunit IV [K27109; EC 7.1.1.9]

## Modules complete in this genome
- Valine/isoleucine biosynthesis, pyruvate => valine / 2-oxobutanoate => isoleucine (M00019)
- Serine biosynthesis, glycerate-3P => serine (M00020)
- Histidine biosynthesis, PRPP => histidine (M00026)
- Ornithine biosynthesis, glutamate => ornithine (M00028)
- De novo purine biosynthesis, PRPP + glutamine => IMP (M00048)
- Adenine ribonucleotide biosynthesis, IMP => ADP,ATP (M00049)
- Guanine ribonucleotide biosynthesis, IMP => GDP,GTP (M00050)
- Pyrimidine ribonucleotide biosynthesis, UMP => UDP/UTP,CDP/CTP (M00052)
- Ectoine biosynthesis, aspartate => ectoine (M00033)
- Deoxyribonucleotide biosynthesis, ADP/GDP/CDP/UDP => dATP/dGTP/dCTP/dUTP (M00053)
- beta-Oxidation, acyl-CoA synthesis (M00086)
- GABA biosynthesis, eukaryotes, putrescine => GABA (M00135)
- Cysteine biosynthesis, homocysteine + serine => cysteine (M00338)
- NADH:quinone oxidoreductase, prokaryotes (M00144)
- Succinate dehydrogenase, prokaryotes (M00149)
- Citrate cycle, first carbon oxidation, oxaloacetate => 2-oxoglutarate (M00010)
- Citrate cycle, second carbon oxidation, 2-oxoglutarate => oxaloacetate (M00011)
- Glycolysis, core module involving three-carbon compounds (M00002)
- Gluconeogenesis, oxaloacetate => fructose-6P (M00003)
- PRPP biosynthesis, ribose-5P => PRPP (M00005)
- Glycolysis (Embden-Meyerhof pathway), glucose => pyruvate (M00001)
- NAD biosynthesis, aspartate => quinolinate => NAD (M00115)
- Pantothenate biosynthesis, valine/L-aspartate => pantothenate (M00119)
- Pentose phosphate pathway, non-oxidative phase, fructose-6P => ribose-5P (M00007)
- Citrate cycle (TCA cycle, Krebs cycle) (M00009)
- Proline biosynthesis, glutamate => proline (M00015)
- Lysine biosynthesis, succinyl-DAP pathway, aspartate => lysine (M00016)
- Threonine biosynthesis, aspartate => homoserine => threonine (M00018)
- Coenzyme A biosynthesis, pantothenate => CoA (M00120)
- Cobalamin biosynthesis, cobyrinate a,c-diamide => cobalamin (M00122)
- Biotin biosynthesis, pimeloyl-ACP/CoA => biotin (M00123)
- C5 isoprenoid biosynthesis, non-mevalonate pathway (M00096)
- Assimilatory sulfate reduction, sulfate => H2S (M00176)
- Purine degradation, xanthine => urea (M00546)
- Cytochrome bc1 complex respiratory unit (M00151)
- Cytochrome c oxidase, prokaryotes (M00155)
- Glycine cleavage system (M00621)
- Galactose degradation, Leloir pathway, galactose => alpha-D-glucose-1P (M00632)
- UDP-Gal biosynthesis, Gal => UDP-Gal (M00554)
- Isoleucine biosynthesis, threonine => 2-oxobutanoate => isoleucine (M00570)
- F-type ATPase, prokaryotes and chloroplasts (M00157)
- Phosphate acetyltransferase-acetate kinase pathway, acetyl-CoA => acetate (M00579)
- Leucine biosynthesis, 2-oxoisovalerate => 2-oxoisocaproate (M00432)
- CAM (Crassulacean acid metabolism), dark (M00168)
- Pyruvate oxidation, pyruvate => acetyl-CoA (M00307)
- beta-Oxidation (M00087)
- Phosphatidylcholine (PC) biosynthesis, PE => PC (M00091)
- Phosphatidylethanolamine (PE) biosynthesis, PA => PS => PE (M00093)
- Arginine biosynthesis, ornithine => arginine (M00844)
- Siroheme biosynthesis, glutamyl-tRNA => siroheme (M00846)
- dTDP-L-Rha biosynthesis, Glc-1P => dTDP-L-Rha (M00793)
- Lipoic acid biosynthesis, plants and bacteria, octanoyl-ACP => dihydrolipoyl-E2/H (M00881)
- Pyrimidine deoxyribonucleotide biosynthesis, UDP => dTTP (M00938)
- Proline degradation, proline => glutamate (M00970)
- Proline metabolism (M00972)
- Guanine ribonucleotide degradation, GMP => Urate (M00959)
- Heme biosynthesis, bacteria, glutamyl-tRNA => coproporphyrin III => heme (M00926)
- UDP-GlcNAc biosynthesis, prokaryotes, Fru-6P => UDP-GlcNAc (M00909)
- Adenine ribonucleotide degradation, AMP => Urate (M00958)
- Pyridoxal phosphate biosynthesis, R5P + glyceraldehyde-3P + glutamine => pyridoxal-P (M00916)
- Menaquinone biosynthesis, futalosine pathway (M00930)
- UDP-MurNAc biosynthesis, Fru-6P => UDP-MurNAc (M00995)
- Ornithine-ammonia cycle (M00978)
- UDP-ManNAcA biosynthesis, UDP-GlcNAc => UDP-ManNAcA (M01014)
- GDP-Man biosynthesis, Fru-6P => GDP-Man (M01000)
